One subsystem of Path2Models BMID000000142686, a genome-scale metabolic model of Chlamydia trachomatis L2b/Ams5: 1 reaction and 4 genes.
The model assigns no subsystems; reactions are grouped by the KEGG pathway of their KEGG reaction, so a group may be only a fragment of its pathway. Arrows are two-way because the pipeline did not curate directions.

reaction | equation | compartment | EC | gene rule | PMID
Acetyl-CoA:carbon-dioxide ligase (ADP-forming) | H(+) + malonyl-CoA(5-) + ADP + phosphate <-> acetyl-CoA(4-) + ATP + bicarbonate | intracellular | 6.4.1.2 | L2BAMS5_00125 or L2BAMS5_00126 or L2BAMS5_00271 or L2BAMS5_00299 | -

Genes: L2BAMS5_00125, L2BAMS5_00126, L2BAMS5_00271, L2BAMS5_00299

Subsystem: Tetracycline biosynthesis